Cardiolipin Biosynthesis CL(16:0/18:2(9Z,12Z)/22:6(4Z,7Z,10Z,13Z,16Z,19Z)/18:1(9Z)) (SMP0281007)

Organism: Mus musculus
Category: Metabolite Pathway / Metabolic

Summary:
Cardiolipin (CL) is an important component of the inner mitochondrial membrane where it constitutes about 20% of the total lipid composition. It is essential for the optimal function of numerous enzymes that are involved in mitochondrial energy metabolism (Wikipedia). Cardiolipin biosynthesis occurs mainly in the mitochondria, but there also exists an alternative synthesis route for CDP-diacylglycerol that takes place in the endoplasmic reticulum. This second route may supplement this pathway. All membrane-localized enzymes are coloured dark green in the image. First, dihydroxyacetone phosphate (or glycerone phosphate) from glycolysis is used by the cytosolic enzyme glycerol-3-phosphate dehydrogenase [NAD(+)] to synthesize sn-glycerol 3-phosphate. Second, the mitochondrial outer membrane enzyme glycerol-3-phosphate acyltransferase esterifies an acyl-group to the sn-1 position of sn-glycerol 3-phosphate to form 1-acyl-sn-glycerol 3-phosphate (lysophosphatidic acid or LPA). Third, the enzyme 1-acyl-sn-glycerol-3-phosphate acyltransferase converts LPA into phosphatidic acid (PA or 1,2-diacyl-sn-glycerol 3-phosphate) by esterifying an acyl-group to the sn-2 position of the glycerol backbone. PA is then transferred to the inner mitochondrial membrane to continue cardiolipin synthesis. Fourth, magnesium-dependent phosphatidate cytidylyltransferase catalyzes the conversion of PA into CDP-diacylglycerol. Fifth, CDP-diacylglycerol--glycerol-3-phosphate 3-phosphatidyltransferase synthesizes phosphatidylglycerophosphate (PGP). Sixth, phosphatidylglycerophosphatase and protein-tyrosine phosphatase dephosphorylates PGP to form phosphatidylglycerol (PG). Last, cardiolipin synthase catalyzes the synthesis of cardiolipin by transferring a phosphatidyl group from a second CDP-diacylglycerol to PG. It requires a divalent metal cation cofactor.

References:
PMID 3027100, PMID 3755721, PMID 3015943, PMID 1721057, PMID 16682971, PMID 16141072